Thiamine metabolism in Actinomyces oris K20
Subsystem of AGORA 1.03 Actinomyces oris K20, a genome-scale metabolic model of Actinomyces oris K20. It holds 6 reactions and 6 genes.

1. thiazole phosphate synthesis
   ATP + L-cysteine + 1-deoxy-D-xylulose 5-phosphate + L-tyrosine → 4-Hydroxy-benzyl alcohol + 4-Methyl-5-(2-phosphoethyl)-thiazole + L-alanine + AMP + CO2 + H2O + H+ + Diphosphate  (cytosol)
   Genes: unknown genes and g.27961.CDS.261 and g.27961.CDS.1849

2. Thiamin Pyrophosphokinase (Ec 2.7.6.2)
   ATP + Thiamin → AMP + H+ + Thiamine diphosphate  (cytosol)
   Genes: unknown gene

3. thiaminase, EC 3.5.99.2
   H2O + Thiamin → 4-Amino-5-hydroxymethyl-2-methylpyrimidine + 4-Methyl-5-(2-hydroxyethyl)-thiazole + H+  (cytosol)
   Genes: g.27961.CDS.1979

4. hydroxymethylpyrimidine kinase (ATP), EC 2.7.1.49
   4-Amino-5-hydroxymethyl-2-methylpyrimidine + ATP → 4-Amino-2-methyl-5-phosphomethylpyrimidine + ADP + H+  (cytosol)
   Genes: g.27961.CDS.328

5. phosphomethylpyrimidine kinase, EC 2.7.4.7
   4-Amino-2-methyl-5-phosphomethylpyrimidine + ATP → 2-Methyl-4-amino-5-hydroxymethylpyrimidine diphosphate + ADP  (cytosol)
   Genes: g.27961.CDS.328

6. thiamine-phosphate kinase, EC 2.7.4.16
   ATP + Thiamin monophosphate → ADP + Thiamine diphosphate  (cytosol)
   Genes: g.27961.CDS.1405 or g.27961.CDS.143

Genes: g.27961.CDS.328, g.27961.CDS.261, g.27961.CDS.1849, g.27961.CDS.1979, g.27961.CDS.1405, g.27961.CDS.143